A KEGG organism pathway
Organism: Chlamydia trachomatis RC-J/971 (Prokaryotes > Bacteria > Chlamydiota > Chlamydia)
Projected from a reference pathway through KEGG orthologs, so not all of it need apply to this organism.

[Reaction sequence 1]
(1) ADP => dADP. dADP + Thioredoxin disulfide + H2O <=> Thioredoxin + ADP (R02017, EC 1.17.4.1). Catalysed by ribonucleoside-diphosphate reductase alpha chain: CTRC971_04415; ribonucleoside-diphosphate reductase beta chain: CTRC971_04420.
(2) dADP <=> dATP. ATP + dADP <=> ADP + dATP (R01137, EC 2.7.4.6). Catalysed by nucleoside-diphosphate kinase: ndk (CTRC971_02645).
(3) New starting compound: GDP => dGDP. dGDP + Thioredoxin disulfide + H2O <=> GDP + Thioredoxin (R02019, EC 1.17.4.1). Catalysed by ribonucleoside-diphosphate reductase alpha chain: CTRC971_04415; ribonucleoside-diphosphate reductase beta chain: CTRC971_04420.
(4) dGDP <=> dGTP. ATP + dGDP <=> ADP + dGTP (R01857, EC 2.7.4.6). Catalysed by nucleoside-diphosphate kinase: ndk.
(5) New starting compound: CDP => dCDP. dCDP + Thioredoxin disulfide + H2O <=> Thioredoxin + CDP (R02024, EC 1.17.4.1). Catalysed by ribonucleoside-diphosphate reductase alpha chain: CTRC971_04415; ribonucleoside-diphosphate reductase beta chain: CTRC971_04420.
(6) dCDP => dCTP. ATP + dCDP <=> ADP + dCTP (R02326, EC 2.7.4.6). Catalysed by nucleoside-diphosphate kinase: ndk.
(7) New starting compound: UDP => dUDP. dUDP + Thioredoxin disulfide + H2O <=> Thioredoxin + UDP (R02018, EC 1.17.4.1). Catalysed by ribonucleoside-diphosphate reductase alpha chain: CTRC971_04415; ribonucleoside-diphosphate reductase beta chain: CTRC971_04420.
(8) dUDP => dUTP. ATP + dUDP <=> ADP + dUTP (R02331, EC 2.7.4.6). Catalysed by nucleoside-diphosphate kinase: ndk.

[Reaction sequence 2 (genes listed for only part of it)]
(1) AMP => IMP. Reaction R00181. No gene is listed for this step.
(2) IMP => Inosine. IMP + H2O <=> Inosine + Orthophosphate (R01126, EC 3.1.3.5). Catalysed by 5'/3'-nucleotidase: surE (CTRC971_01120).
(3) From the substrate of step 1: AMP => Adenosine. AMP + H2O <=> Adenosine + Orthophosphate (R00183, EC 3.1.3.5). Catalysed by 5'/3'-nucleotidase: surE.
(4) Adenosine => Inosine. Adenosine + H2O <=> Inosine + Ammonia (R01560, EC 3.5.4.4). Catalysed by purine-nucleoside/S-methyl-5'-thioadenosine phosphorylase / adenosine deaminase: CTRC971_00305.
(5) Inosine <=> Hypoxanthine. Inosine + Orthophosphate <=> Hypoxanthine + alpha-D-Ribose 1-phosphate (R01863, EC 2.4.2.1). Catalysed by purine-nucleoside/S-methyl-5'-thioadenosine phosphorylase / adenosine deaminase: CTRC971_00305.
(6) Hypoxanthine => Xanthine. Reaction R01768 or R01769. No gene is listed for this step.
(7) Xanthine => Urate. Reaction R02103 or R02107. No gene is listed for this step.

[Reaction sequence 3 (genes listed for only part of it)]
(1) IMP => N6-(1,2-Dicarboxyethyl)-AMP. Reaction R01135. No gene is listed for this step.
(2) N6-(1,2-Dicarboxyethyl)-AMP => AMP. Reaction R01083. No gene is listed for this step.
(3) AMP <=> ADP. ATP + AMP <=> 2 ADP (R00127, EC 2.7.4.3). Catalysed by adenylate kinase: adk (CTRC971_00675).
(4) ADP <=> ATP. ATP + NDP <=> ADP + Nucleoside triphosphate (R00331, EC 2.7.4.6). Catalysed by nucleoside-diphosphate kinase: ndk.

[Reaction sequence 4 (genes listed for only part of it)]
(1) IMP => Xanthosine 5'-phosphate. Reaction R01130. No gene is listed for this step.
(2) Xanthosine 5'-phosphate => GMP. Reaction R01230 or R01231. No gene is listed for this step.
(3) GMP <=> GDP. ATP + GMP <=> ADP + GDP (R00332, EC 2.7.4.8). Catalysed by guanylate kinase: gmk (CTRC971_00165).
(4) GDP <=> GTP. ATP + GDP <=> ADP + GTP (R00330, EC 2.7.4.6). Catalysed by nucleoside-diphosphate kinase: ndk.

[Reaction sequence 5 (genes listed for only part of it)]
(1) GMP => Guanosine. GMP + H2O <=> Guanosine + Orthophosphate (R01227, EC 3.1.3.5). Catalysed by 5'/3'-nucleotidase: surE.
(2) Guanosine <=> Guanine. Guanosine + Orthophosphate <=> Guanine + alpha-D-Ribose 1-phosphate (R02147, EC 2.4.2.1). Catalysed by purine-nucleoside/S-methyl-5'-thioadenosine phosphorylase / adenosine deaminase: CTRC971_00305.
(3) Guanine => Xanthine. Reaction R01676. No gene is listed for this step.
(4) Xanthine => Urate. Reaction R02103 or R02107. No gene is listed for this step.

[Further reactions]
  AMP => Adenine. AMP + H2O <=> Adenine + D-Ribose 5-phosphate (R00182, EC 3.2.2.4). Catalysed by AMP nucleosidase: CTRC971_03985.
  dAMP <=> dADP. ATP + dAMP <=> ADP + dADP (R01547, EC 2.7.4.3). Catalysed by adenylate kinase: adk.
  dAMP <=> Deoxyadenosine. dAMP + H2O <=> Deoxyadenosine + Orthophosphate (R02088, EC 3.1.3.5). Catalysed by 5'/3'-nucleotidase: surE.
  Adenosine <=> Adenine. Adenosine + Orthophosphate <=> Adenine + alpha-D-Ribose 1-phosphate (R01561, EC 2.4.2.1). Catalysed by purine-nucleoside/S-methyl-5'-thioadenosine phosphorylase / adenosine deaminase: CTRC971_00305.
  Xanthosine 5'-phosphate => Xanthosine. Xanthosine 5'-phosphate + H2O <=> Xanthosine + Orthophosphate (R02719, EC 3.1.3.5). Catalysed by 5'/3'-nucleotidase: surE.
  dGTP => dGMP. dGTP + H2O <=> dGMP + Diphosphate (R01855, EC 3.6.1.-). Catalysed by XTP/dITP diphosphohydrolase: CTRC971_03200.
  dGMP <=> Deoxyguanosine. dGMP + H2O <=> Deoxyguanosine + Orthophosphate (R01968, EC 3.1.3.5). Catalysed by 5'/3'-nucleotidase: surE.
  dGMP <=> dGDP. ATP + dGMP <=> ADP + dGDP (R02090, EC 2.7.4.8). Catalysed by guanylate kinase: gmk.
  dZMP => dZDP. dZMP + ATP <=> dZDP + ADP (R12852, EC 2.7.4.8). Catalysed by guanylate kinase: gmk.
  dZDP => dZTP. dZDP + ATP <=> dZTP + ADP (R12853, EC 2.7.4.6). Catalysed by nucleoside-diphosphate kinase: ndk.
  IDP <=> ITP. ATP + IDP <=> ADP + ITP (R00722, EC 2.7.4.6). Catalysed by nucleoside-diphosphate kinase: ndk.
  ITP => IMP. ITP + H2O <=> IMP + Diphosphate (R00720, EC 3.6.1.66). Catalysed by XTP/dITP diphosphohydrolase: CTRC971_03200.
  XTP => Xanthosine 5'-phosphate. XTP + H2O <=> Xanthosine 5'-phosphate + Diphosphate (R02720, EC 3.6.1.66). Catalysed by XTP/dITP diphosphohydrolase: CTRC971_03200.
  dIDP <=> dITP. ATP + dIDP <=> ADP + dITP (R03530, EC 2.7.4.6). Catalysed by nucleoside-diphosphate kinase: ndk.
  dITP => 2'-Deoxyinosine 5'-phosphate. dITP + H2O <=> 2'-Deoxyinosine 5'-phosphate + Diphosphate (R03531, EC 3.6.1.66). Catalysed by XTP/dITP diphosphohydrolase: CTRC971_03200.
  3'-AMP => Adenosine. 3'-AMP + H2O <=> Adenosine + Orthophosphate (R01562, EC 3.1.3.6). Catalysed by 5'/3'-nucleotidase: surE.
  Guanosine 3'-phosphate => Guanosine. Guanosine 3'-phosphate + H2O <=> Guanosine + Orthophosphate (R02148, EC 3.1.3.6). Catalysed by 5'/3'-nucleotidase: surE.

The pathway described above: Purine metabolism - Chlamydia trachomatis RC-J/971
KEGG pathway cttj00230
Class: Metabolism > Nucleotide metabolism

[Modules complete in this genome]
  Deoxyribonucleotide biosynthesis, ADP/GDP/CDP/UDP => dATP/dGTP/dCTP/dUTP (M00053)
